One subsystem of bin_38 (msysbio/microbetag), a genome-scale metabolic model of an organism or community that the file does not name: 7 reactions and 6 genes.
The model file names no subsystems; reactions are grouped by the subsystem or pathway that their identifiers have in BiGG, VMH, KEGG or MetaCyc, so a group may be only a fragment of its pathway.

reaction | equation | compartment | EC | gene rule | PMID
L-Kynurenine,NADPH:oxygen oxidoreductase (3-hydroxylating) | L-Kynurenine + NADPH + O2 + H+ -> H2O + NADP + 3-Hydroxy-L-kynurenine | cytosol | 1.14.13.9 | bin_38.peg.2676 | -
3-Hydroxy-L-kynurenine hydrolase | 3-Hydroxy-L-kynurenine + H2O -> L-Alanine + 3-Hydroxyanthranilate + H+ | cytosol | 3.7.1.3 | bin_38.peg.2677 | -
L-Kynurenine hydrolase | H2O + L-Kynurenine <-> L-Alanine + H+ + Anthranilate | cytosol | 3.7.1.3 | bin_38.peg.2677 | -
3-Hydroxyanthranilate:oxygen 3,4-oxidoreductase (decyclizing) | O2 + 3-Hydroxyanthranilate -> 2-Amino-3-carboxymuconate semialdehyde + H+ | cytosol | 1.13.11.6 | bin_38.peg.2678 | -
rxn02989 | 2-Amino-3-carboxymuconate semialdehyde -> H2O + Quinolinate | cytosol | - | - | -
Indole-3-acetamide amidohydrolase | Indole-3-acetamide + H2O -> Indoleacetate + NH3 | cytosol | 3.5.1.4 | bin_38.peg.46 or bin_38.peg.2265 | -
L-tryptophan:oxygen 2,3-oxidoreductase (decyclizing) | O2 + L-Tryptophan -> N-Formylkynurenine | cytosol | 1.13.11.11, 1.13.11.52 | bin_38.peg.1042 | -

Genes: bin_38.peg.2677, bin_38.peg.2676, bin_38.peg.2678, bin_38.peg.46, bin_38.peg.2265, bin_38.peg.1042

Subsystem: Tryptophan metabolism